One subsystem of GCA_025148125.1 (dienerlab/2026_strain_course), a genome-scale metabolic model of an organism or community that the file does not name: 10 reactions and 9 genes.

- ATP + Glucose-1-phosphate <=> PPi + ADPglucose in the cytosol. ATP:alpha-D-glucose-1-phosphate adenylyltransferase (EC 2.7.7.27), encoded by CP102267_1_301 or CP102267_1_302 or CP102267_1_4120. KEGG R00948; MetaNetX MNXR100243.
- ADPglucose + glycogen(n-1) => ADP + Glycogen in the cytosol. glycogen synthase (ADPGlc) (EC 2.4.1.21), encoded by CP102267_1_2748 or CP102267_1_3070.
- Amylose <=> Glycogen in the cytosol. 1,4-alpha-glucan branching enzyme (EC 2.4.1.18), encoded by CP102267_1_130 or CP102267_1_2254.
- Glucose-1-phosphate <=> D-glucose-6-phosphate in the cytosol. alpha-D-Glucose 1-phosphate 1,6-phosphomutase (EC 5.4.2.2), encoded by CP102267_1_87. KEGG R08639; MetaNetX MNXR102548.
- Ribose 1-phosphate <=> ribose-5-phosphate in the cytosol. D-Ribose 1,5-phosphomutase (EC 5.4.2.7), encoded by CP102267_1_4223 or CP102267_1_87. MetaNetX MNXR106810.
- alpha-D-Hexose 1-phosphate <=> alpha-D-Hexose 6-phosphate in the cytosol. alpha-D-Hexose 1-phosphate 1,6-phosphomutase (EC 5.4.2.2), encoded by CP102267_1_87. KEGG R03319; MetaNetX MNXR108091.
- branching glycogen => Glycogen in the cytosol. 1,4-alpha-glucan branching enzyme (glycogen -> bglycogen) (EC 2.4.1.18), encoded by CP102267_1_130 or CP102267_1_2254.
- Glucose-1-phosphate <=> beta-D-Glucose 6-phosphate in the cytosol. alpha-D-glucose 1,6-phosphomutase (EC 5.4.2.2), encoded by CP102267_1_87.
- Ribose 1-phosphate <=> alpha-D-Ribose 5-phosphate in the cytosol. D-Ribose 1,5-phosphomutase (EC 5.4.2.7), encoded by CP102267_1_4223 or CP102267_1_87.
- H2O + 4 ATP + 4 Glucose-1-phosphate => 4 PPi + 4 ADP + glycogen(n-1) in the cytosol. rxn90051_c0 (EC 2.4.1.21), encoded by CP102267_1_2748 or CP102267_1_3070.

Subsystem: glycogen biosynthesis I (from ADP-D-Glucose)